Pyrimidine metabolism in Homo sapiens
Subsystem of blankName (saracardoso/Metabolic_Models), a genome-scale metabolic model of Homo sapiens. It holds 73 reactions and 75 genes.

1. MAR04030, EC 2.7.4.6
   ADP + CTP ⇌ ATP + CDP  (mitochondria)
   Genes: NME1-NME2 or NME3 or NME4 or NME5 or NME7 or NME6 or NME1 or NME2
   Evidence: PMID 132087

2. MAR04670, EC 2.7.4.6
   ADP + dCTP → ATP + dCDP  (cytosol)
   Genes: NME1-NME2 or NME3 or NME4 or NME5 or NME7 or NME6 or NME1 or NME2
   Evidence: PMID 11768308, 2546816, 2832402 Closed in the default model.

3. MAR04512, EC 2.7.4.14
   ADP + dCDP ⇌ ATP + dCMP  (cytosol)
   Genes: CMPK1
   Evidence: PMID 10462544, 11912132

4. MAR04510, EC 3.1.3.5
   dCMP + H2O → deoxycytidine + Pi  (cytosol)
   Genes: ACP3 or NT5C2 or NT5C1A or NT5C3A or NT5C or NT5E or NT5C3B or RBAK or NT5C1B or NT5M or NT5C1B-RDH14
   Evidence: PMID 11690631, 17405878, 6284244, 7999131 Closed in the default model.

5. MAR04513, EC 2.7.1.74
   ATP + deoxycytidine → ADP + dCMP + H+  (cytosol)
   Genes: DCK
   Evidence: PMID 12036920, 1657002, 213049, 8399394, 9342341, 9593124

6. MAR04514, EC 3.5.4.14
   deoxycytidine + H2O → deoxyuridine + NH3  (cytosol)
   Genes: AICDA or CDA Closed in the default model.

7. MAR06623, EC 2.7.1.21
   deoxyuridine + dGTP → dGDP + dUMP + H+  (cytosol)
   Genes: TK1
   Evidence: PMID 11812127 Closed in the default model.

8. MAR04642, EC 3.1.3.-
   dUMP + H2O → deoxyuridine + Pi  (cytosol)
   Genes: NT5C or NT5M

9. MAR04644, EC 2.1.1.45
   5,10-methylene-THF + dUMP ⇌ dihydrofolate + dTMP  (cytosol)
   Genes: TYMS
   Evidence: PMID 15375535, 15992031, 34155, 3567221, 8621617

10. MAR04056, EC 3.1.3.5, 3.1.3.35
   dTMP + H2O → Pi + thymidine  (cytosol)
   Genes: ACP3 or NT5C2 or NT5C1A or NT5C3A or NT5C or NT5E or NT5C3B or RBAK or NT5C1B or NT5M or NT5C1B-RDH14
   Evidence: PMID 14235544, 15262124, 15990964 Closed in the default model.

11. MAR04485, EC 2.4.2.1, 2.4.2.4
   2-deoxy-D-ribose-1-phosphate + thymine ⇌ Pi + thymidine  (cytosol)
   Genes: TYMP or PNP
   Evidence: PMID 15262124, 15990964

12. MAR04637, EC 2.7.4.12, 2.7.4.9
   ADP + dTDP ⇌ ATP + dTMP  (cytosol)
   Genes: DTYMK
   Evidence: PMID 8845311

13. MAR04675, EC 2.7.4.6
   ATP + dUDP → ADP + dUTP  (mitochondria)
   Genes: NME1-NME2 or NME3 or NME4 or NME5 or NME7 or NME6 or NME1 or NME2
   Evidence: PMID 132087 Closed in the default model.

14. MAR04643, EC 3.6.1.23, 3.6.1.19
   dUTP + H2O → dUMP + H+ + PPi  (mitochondria)
   Genes: ITPA or DUT
   Evidence: PMID 8631816

15. MAR06621, EC 1.17.4.1
   dUTP + H2O + oxidized thioredoxin ⇌ thioredoxin + UTP  (mitochondria)
   Genes: (RRM2B and TXN2 and RRM1 and RRM2) or (RRM2B and TXN and RRM1 and RRM2)
   Evidence: PMID 6997299, 8483833

16. Ribonucleoside-Diphosphate Reductase, EC 1.17.4.1
   thioredoxin + UTP ⇌ dUTP + H2O + oxidized thioredoxin  (mitochondria)
   Evidence: PMID 6997299, 8483833

17. MAR06615, EC 2.7.4.6
   dADP + dTTP → dATP + dTDP  (mitochondria)
   Genes: NME1-NME2 or NME3 or NME4 or NME5 or NME7 or NME6 or NME1 or NME2
   Evidence: PMID 3026468 Closed in the default model.

18. MAR06612, EC 2.7.4.9
   dADP + dTDP → dATP + dTMP  (mitochondria)
   Genes: DTYMK
   Evidence: PMID 8024690 Closed in the default model.

19. MAR04484, EC 3.1.3.5, 3.1.3.35
   dTMP + H2O → Pi + thymidine  (mitochondria)
   Genes: ACP3 or NT5C2 or NT5C1A or NT5C3A or NT5C or NT5E or NT5C3B or RBAK or NT5C1B or NT5M or NT5C1B-RDH14
   Evidence: PMID 14235544, 15262124, 15990964 Closed in the default model.

20. DTMP Kinase in Mitochondria
   ATP + dTMP → ADP + dTDP  (mitochondria)
   Genes: DTYMK
   Evidence: PMID 17403938 Closed in the default model.

21. MAR06616, EC 2.7.4.6
   dADP + dTTP ⇌ dATP + dTDP  (nucleus)
   Genes: NME1-NME2 or NME3 or NME4 or NME5 or NME7 or NME6 or NME1 or NME2
   Evidence: PMID 3026468

22. MAR03793, EC 2.6.1.40
   2-methyl-3-oxopropanoate + alanine → D-3-amino-isobutanoate + pyruvate  (mitochondria)
   Genes: AGXT2
   Evidence: PMID 5773299 Closed in the default model.

23. MAR03931, EC 1.8.1.9
   H+ + NADPH + oxidized thioredoxin → NADP+ + thioredoxin  (cytosol)
   Genes: TXNRD2 or TXNRD3 or TXNRD1
   Evidence: PMID 10462449, 11060283, 15110392

24. MAR04008, EC 2.7.4.14, 2.7.4.4
   ADP + UDP ⇌ ATP + UMP  (cytosol)
   Genes: CMPK1
   Evidence: PMID 10462544, 11912132, 132087, 7581800, 8867780

25. MAR03970, EC 3.1.3.5
   H2O + UMP → Pi + uridine  (cytosol)
   Genes: NT5C2 or NT5C1A or NT5C3A or NT5C or NT5E or NT5C3B or NT5C1B or NT5M or NT5C1B-RDH14 Closed in the default model.

26. MAR03969, EC 2.7.1.48
   ITP + uridine → H+ + IDP + UMP  (cytosol)
   Genes: UCK1 or UCK2 Closed in the default model.

27. MAR04579, EC 2.4.2.3
   Pi + uridine → ribose-1-phosphate + uracil  (cytosol)
   Genes: UPP2 or UPP1
   Evidence: PMID 8339277 Closed in the default model.

28. MAR04343, EC 2.4.2.9
   PRPP + uracil → PPi + UMP  (cytosol)
   Genes: UPRT Closed in the default model.

29. MAR04345, EC 1.3.1.2
   5,6-Dihydrouracil + NADP+ ⇌ H+ + NADPH + uracil  (cytosol)
   Genes: DPYD
   Evidence: PMID 15450176, 8429016

30. MAR05299, EC 2.7.1.48
   ATP + uridine → ADP + H+ + UMP  (cytosol)
   Genes: UCK1 or UCK2 or UCKL1
   Evidence: PMID 11306702, 9923963 Closed in the default model.

31. MAR05352, EC 2.7.1.48
   dUTP + uridine → dUDP + H+ + UMP  (cytosol)
   Genes: UCK1 or UCK2 or UCKL1
   Evidence: PMID 11306702, 11494055, 64250, 9923963 Closed in the default model.

32. MAR04034, EC 6.3.5.5
   2 ATP + glutamine + H2O + HCO3- → 2 ADP + carbamoyl-phosphate + glutamate + 2 H+ + Pi  (cytosol)
   Genes: CAD
   Evidence: PMID 2472341, 29209, 8089153

33. MAR04050, EC 2.1.3.2
   H+ + N-carbamoyl-L-aspartate + Pi ⇌ aspartate + carbamoyl-phosphate  (cytosol)
   Genes: CAD
   Evidence: PMID 13319326, 29209

34. MAR04036, EC 4.1.1.23
   H+ + orotidine-5-phosphate → CO2 + UMP  (cytosol)
   Genes: UMPS
   Evidence: PMID 856170, 8631878, 9042911

35. MAR04059, EC 3.6.1.5, 3.6.1.6
   H2O + UDP → H+ + Pi + UMP  (endoplasmic reticulum)
   Genes: ENTPD2 or ENTPD1 or ENTPD3 or CANT1 or ENTPD5 or ENTPD8 or ENTPD4 or ENTPD6
   Evidence: PMID 10858452

36. MAR04060, EC 3.6.1.5, 3.6.1.6
   H2O + UDP → H+ + Pi + UMP  (extracellular)
   Genes: ENTPD2 or ENTPD1 or ENTPD3 or CANT1 or ENTPD5 or ENTPD8 or ENTPD4 or ENTPD6
   Evidence: PMID 10858452 Closed in the default model.

37. MAR04127, EC 3.6.1.8, 3.6.1.9, 3.6.1.45
   H2O + UDP-glucose → glucose-1-phosphate + 2 H+ + UMP  (cytosol)
   Genes: ENPP3 or NUDT14 or ENPP1
   Evidence: PMID 11579996, 11946484, 12429023, 12846830, 1315502, 2822037, 2848456, 3001038, 4403504, 7532398, 7860751, 8001561 Closed in the default model.

38. MAR04177, EC 3.1.3.5
   CMP + H2O → cytidine + Pi  (cytosol)
   Genes: ACP3 or NT5C2 or NT5C1A or NT5C3A or NT5C or NT5E or NT5C3B or RBAK or NT5C1B or NT5M or NT5C1B-RDH14
   Evidence: PMID 7479738 Closed in the default model.

39. MAR04182, EC 2.7.1.-
   cytidine + GTP → CMP + GDP + H+  (cytosol)
   Genes: FAM20B or FN3KRP or NOL9 or FN3K or FGGY Closed in the default model.

40. MAR04580, EC 3.5.4.5
   cytidine + H2O → NH3 + uridine  (cytosol)
   Genes: AICDA or CDA or APOBEC4
   Evidence: PMID 17066440, 17560270, 17640070, 17672864, 18306229 Closed in the default model.

41. MAR04676, EC 2.7.1.48
   cytidine + dUTP → CMP + dUDP + H+  (cytosol)
   Genes: UCK1 or UCK2 or UCKL1
   Evidence: PMID 11306702, 9923963 Closed in the default model.

42. MAR04179, EC 3.1.3.5
   CMP + H2O → cytidine + Pi  (extracellular)
   Genes: ACP3 or NT5C2 or NT5C1A or NT5C3A or NT5C or NT5E or NT5C3B or RBAK or NT5C1B or NT5M or NT5C1B-RDH14
   Evidence: PMID 7479738

43. MAR04192, EC 3.6.1.5
   CTP + H2O → CDP + H+ + Pi  (extracellular)
   Genes: ENTPD1 or ENTPD3 or ENTPD8
   Evidence: PMID 15652174, 16752921, 17095758

44. MAR04183, EC 3.6.1.5
   CDP + H2O → CMP + H+ + Pi  (extracellular)
   Genes: ENTPD1 or ENTPD3 or ENTPD8
   Evidence: PMID 15652174, 16752921, 17095758 Closed in the default model.

45. MAR04210, EC 2.7.1.40
   H+ + PEP + UDP → pyruvate + UTP  (cytosol)
   Genes: PKM or PKLR
   Evidence: PMID 1009117, 7154942

46. MAR06627, EC 2.7.1.40
   dTDP + H+ + PEP ⇌ dTTP + pyruvate  (cytosol)
   Genes: PKM or PKLR
   Evidence: PMID 8967971, 10585400

47. MAR06614, EC 2.7.4.6
   dADP + dTTP → dATP + dTDP  (cytosol)
   Genes: NME1-NME2 or NME3 or NME4 or NME5 or NME7 or NME6 or NME1 or NME2
   Evidence: PMID 3026468 Closed in the default model.

48. MAR04635, EC 2.7.4.6
   ADP + dTTP → ATP + dTDP  (cytosol)
   Genes: NME1-NME2 or NME3 or NME4 or NME5 or NME7 or NME6 or NME1 or NME2
   Evidence: PMID 132087 Closed in the default model.

49. MAR04006, EC 2.7.4.6
   ADP + UTP → ATP + UDP  (cytosol)
   Genes: NME1-NME2 or NME3 or NME4 or NME5 or NME7 or NME6 or NME1 or NME2
   Evidence: PMID 132087 Closed in the default model.

50. MAR04032, EC 6.3.4.2
   ATP + NH3 + UTP → ADP + CTP + H+ + Pi  (cytosol)
   Genes: CTPS2 or CTPS1
   Evidence: PMID 10064135, 7695960, 8365402, 932036

51. MAR04028, EC 2.7.4.6
   ADP + CTP → ATP + CDP  (cytosol)
   Genes: NME1-NME2 or NME3 or NME4 or NME5 or NME7 or NME6 or NME1 or NME2
   Evidence: PMID 132087 Closed in the default model.

52. MAR04194, EC 6.3.4.2
   ATP + glutamine + H2O + UTP → ADP + CTP + glutamate + 2 H+ + Pi  (cytosol)
   Genes: CTPS2 or CTPS1
   Evidence: PMID 16820675, 932036 Closed in the default model.

53. MAR04211, EC 3.6.1.19
   H2O + UTP → H+ + PPi + UMP  (extracellular)
   Genes: ITPA
   Evidence: PMID 15652174, 16752921, 17095758

54. MAR04346, EC 3.5.2.2
   5,6-Dihydrouracil + H2O → 3-ureidopropionate + H+  (cytosol)
   Genes: DPYSL2 or DPYSL3 or DPYS
   Evidence: PMID 2827580 Closed in the default model.

55. MAR04470, EC 1.3.1.2
   H+ + NADH + thymine → dihydrothymine + NAD+  (cytosol)
   Genes: DPYD
   Evidence: PMID 1260500, 8615641 Closed in the default model.

56. MAR04736, EC 3.5.2.2
   dihydrothymine + H2O → 3-ureidoisobutyrate + H+  (cytosol)
   Genes: DPYS
   Evidence: PMID 17065093 Closed in the default model.

57. MAR04819, EC 3.5.1.6
   3-ureidoisobutyrate + H+ + H2O → CO2 + D-3-amino-isobutanoate + NH3  (cytosol)
   Genes: UPB1
   Evidence: PMID 10542323, 3678231 Closed in the default model.

58. Beta-Ureidopropionase (D-3-Amino-Isobutanoate Forming), EC 3.5.1.6
   3-ureidoisobutyrate + 2 H+ + H2O → CO2 + D-3-amino-isobutanoate + NH4+  (cytosol)
   Genes: UPB1
   Evidence: PMID 11508704, 5773299 Closed in the default model.

59. MAR04471, EC 1.3.1.2
   H+ + NADH + thymine → dihydrothymine + NAD+  (mitochondria)
   Genes: DPYD
   Evidence: PMID 1260500, 8615641 Closed in the default model.

60. MAR04472, EC 1.3.1.2
   H+ + NADPH + thymine → dihydrothymine + NADP+  (cytosol)
   Genes: DPYD
   Evidence: PMID 15450176 Closed in the default model.

61. MAR04577, EC 2.4.2.10
   orotidine-5-phosphate + PPi ⇌ orotate + PRPP  (cytosol)
   Genes: UMPS
   Evidence: PMID 6338005

62. MAR04575, EC 1.3.5.2, 1.3.1.14
   (S)-dihydroorotate [cytosol] + ubiquinone [mitochondria] ⇌ orotate [cytosol] + ubiquinol [mitochondria]
   Genes: DHODH
   Evidence: PMID 184741, 199900, 216313, 2540819, 3733756, 6186531, 7196415, 8925840, 9179295

63. MAR04608, EC 3.5.2.3
   (S)-dihydroorotate + H2O ⇌ H+ + N-carbamoyl-L-aspartate  (cytosol)
   Genes: CAD
   Evidence: PMID 2903106, 4831620

64. MAR04672, EC 3.5.4.13
   dCTP + H2O → dUTP + NH3  (cytosol) Closed in the default model.

65. MAR04673, EC 2.7.4.6
   ADP + dUTP → ATP + dUDP  (cytosol)
   Genes: NME1-NME2 or NME3 or NME4 or NME5 or NME7 or NME6 or NME1 or NME2
   Evidence: PMID 132087 Closed in the default model.

66. DUTP Diphosphatase
   dUTP + H2O → dUMP + H+ + PPi  (cytosol) Closed in the default model.

67. MAR06622, EC 1.17.4.1
   thioredoxin + UTP → dUTP + H2O + oxidized thioredoxin  (nucleus)
   Genes: (RRM2B and TXN2 and RRM1 and RRM2) or (RRM2B and TXN and RRM1 and RRM2)
   Evidence: PMID 6997299, 8483833

68. MAR06624, EC 2.7.1.21
   deoxyuridine + dGTP → dGDP + dUMP + H+  (mitochondria)
   Genes: TK2
   Evidence: PMID 11812127 Closed in the default model.

69. MAR08072
   2-deoxy-D-ribose-1-phosphate + H2O → deoxyribose + Pi  (cytosol) Closed in the default model.

70. MAR08637
   cytosine + H2O → NH3 + uracil  (cytosol)

71. 2-Deoxyguanosine 5-Triphosphate Pyrophosphohydrolase, EC 3.6.1.19
   H2O + dGTP ⇌ H+ + PPi + dGMP  (extracellular)
   Genes: ITPA
   Evidence: PMID 15652174, 16752921, 17095758

72. DTTP Nucleotidohydrolase, EC 3.6.1.39
   H2O + dTTP → H+ + Pi + dTDP  (extracellular)
   Genes: ENTPD1 or ENTPD3 or ENTPD8
   Evidence: PMID 1320895, 6097526, 6297538 Closed in the default model.

73. DTDP Diphosphohydrolase, EC 3.6.1.5
   H2O + dTDP → H+ + Pi + dTMP  (extracellular)
   Genes: ENTPD1 or ENTPD3 or ENTPD8
   Evidence: PMID 15652174, 16752921, 17095758 Closed in the default model.